EMBL GEMs Fusobacterium perfoetens ATCC 29250: Glycolysis / Gluconeogenesis
Organism: Fusobacterium perfoetens ATCC 29250
17 reactions and 25 genes.
The model file names no subsystems; reactions are grouped by the subsystem or pathway that their identifiers have in BiGG, VMH, KEGG or MetaCyc, so a group may be only a fragment of its pathway.

1. Alcohol dehydrogenase (ethanol, NADP), EC 1.1.1.1, 1.1.1.184, 1.1.1.2
   Ethanol + NADP+ <-> Acetaldehyde + H+ + NADPH  (cytosol)
   Genes: T364_RS0100420

2. Enolase, EC 4.2.1.11
   D-Glycerate 2-phosphate <-> H2O + Phosphoenolpyruvate  (cytosol)
   Genes: eno

3. Pyruvate kinase, EC 2.7.1.40
   ADP + H+ + Phosphoenolpyruvate -> ATP + Pyruvate  (cytosol)
   Genes: pykF

4. L-lactate dehydrogenase, EC 1.1.1.27
   L-Lactate + NAD+ <-> H+ + NADH + Pyruvate  (cytosol)
   Genes: T364_RS0102735

5. Phosphoglycerate mutase, EC 5.4.2.12
   D-Glycerate 2-phosphate <-> 3-Phospho-D-glycerate  (cytosol)
   Genes: T364_RS0100565 or T364_RS0100655 or gpmI

6. Phosphoglycerate kinase, EC 2.7.2.3
   3-Phospho-D-glycerate + ATP <-> 3-Phospho-D-glyceroyl phosphate + ADP  (cytosol)
   Genes: tpiA or T364_RS0104225

7. Glyceraldehyde-3-phosphate dehydrogenase, EC 1.2.1.59
   Glyceraldehyde 3-phosphate + NAD+ + Phosphate <-> 3-Phospho-D-glyceroyl phosphate + H+ + NADH  (cytosol)
   Genes: gap

8. Fructose-bisphosphate aldolase, EC 4.1.2.13
   D-Fructose 1,6-bisphosphate <-> Dihydroxyacetone phosphate + Glyceraldehyde 3-phosphate  (cytosol)
   Genes: lsrF or T364_RS0101180

9. Triose-phosphate isomerase, EC 5.3.1.1
   Dihydroxyacetone phosphate <-> Glyceraldehyde 3-phosphate  (cytosol)
   Genes: tpiA

10. Fructose-bisphosphatase, EC 3.1.3.11
   D-Fructose 1,6-bisphosphate + H2O -> D-Fructose 6-phosphate + Phosphate  (cytosol)
   Genes: T364_RS0107240 or glpX

11. Phosphofructokinase, EC 2.7.1.11
   ATP + D-Fructose 6-phosphate -> ADP + D-Fructose 1,6-bisphosphate + H+  (cytosol)
   Genes: pfkA

12. Glucose-6-phosphate isomerase, EC 5.3.1.9
   D-Glucose 6-phosphate <-> D-Fructose 6-phosphate  (cytosol)
   Genes: T364_RS0109810

13. Glucose-6-phosphate phosphatase, EC 3.1.3.9
   D-Glucose 6-phosphate + H2O -> D-Glucose + Phosphate  (cytosol)
   Genes: T364_RS0100885

14. Hexokinase (D-glucose:ATP), EC 2.7.1.2
   ATP + D-Glucose -> ADP + D-Glucose 6-phosphate + H+  (cytosol)
   Genes: T364_RS0101400 or T364_RS0106770

15. Glycogen phosphorylase
   Glycogen + Phosphate -> D-Glucose 1-phosphate  (cytosol)
   Genes: T364_RS0107790

16. Glucose-1-phosphate adenylyltransferase, EC 2.7.7.27
   ATP + D-Glucose 1-phosphate + H+ -> ADPglucose + Diphosphate  (cytosol)
   Genes: T364_RS0107775 or glgD or galU

17. Glycogen synthase (ADPGlc), EC 2.4.1.21
   ADPglucose -> ADP + Glycogen + H+  (cytosol)
   Genes: glgA or T364_RS0102655